mono-trans, poly-cis decaprenyl phosphate biosynthesis in an organism or community that the file does not name
Subsystem of filtered-Reactions.tbl (DriesClose/Validation-PaRMMoSaHN), a genome-scale metabolic model of an organism or community that the file does not name. It holds 4 reactions and 3 genes.

- Isopentenyldiphosphate <-> DMAPP in the cytosol. Isopentenyl-diphosphate delta3-delta2-isomerase (EC 5.3.3.2), encoded by KDHFCO_02235.
- Isopentenyldiphosphate + DMAPP <-> PPi + H+ + Geranyldiphosphate in the cytosol. Dimethylallyl-diphosphate:isopentenyl-diphosphate (EC 2.5.1.1), encoded by KDHFCO_08770.
- Isopentenyl phosphate <-> DMAP in the cytosol. Isopentenyl phosphate isomerase (EC 5.3.3.2), encoded by KDHFCO_02235.
- 7 Isopentenyldiphosphate + (2Z,6E)-Farnesyl diphosphate -> 7 PPi + 9 H+ + (2Z,6Z,10Z,14Z,18Z,22Z,26Z,30Z,34E)-Decaprenyl diphosphate in the cytosol. (2Z,6E)-farnesyl-diphosphate:isopentenyl-diphosphate farnesylcistransferase (adding 7 isopentenyl units) (EC 2.5.1.86), encoded by KDHFCO_12535.

Genes: KDHFCO_02235, KDHFCO_08770, KDHFCO_12535